SRR9205940.asm1 (Gibbons-Lab/2021_microbiome_course_data): Transport
Organism: an organism or community that the file does not name
156 reactions and 81 genes.
The model file names no subsystems; reactions are grouped by the subsystem or pathway that their identifiers have in BiGG, VMH, KEGG or MetaCyc, so a group may be only a fragment of its pathway.

1. 2 Phosphoglycolate transport inout via proton symport
   2-Phosphoglycolate [extracellular space] + H+ [extracellular space] ⇌ 2-Phosphoglycolate [cytosol] + H+ [cytosol]

2. 3  AMP transport inout via proton symport
   3 AMP [extracellular space] + H+ [extracellular space] → 3 AMP [cytosol] + H+ [cytosol]

3. 3  CMP transport in via proton symport
   3 CMP [extracellular space] + H+ [extracellular space] → 3 CMP [cytosol] + H+ [cytosol]

4. 3 methylbutanoic acid transport H symport
   3 methylbutanoic acid [cytosol] + H+ [cytosol] ⇌ 3 methylbutanoic acid [extracellular space] + H+ [extracellular space]

5. 3  UMP transport in via proton symport
   3 UMP [extracellular space] + H+ [extracellular space] → 3 UMP [cytosol] + H+ [cytosol]

6. MNXR68734
   4-Hydroxy-benzyl alcohol [extracellular space] ⇌ 4-Hydroxy-benzyl alcohol [cytosol]

7. Trans-4-Hydroxy-L-proline transport (transport mechanism unknown - evidence from biolog data)
   Trans 4 Hydroxy L proline [extracellular space] ⇌ Trans 4 Hydroxy L proline [cytosol]

8. 5-Dehydro-D-gluconate transport (transport mechanism unknown - evidence from biolog data)
   5-Dehydro-D-gluconate [extracellular space] ⇌ 5-Dehydro-D-gluconate [cytosol]

9. 5 Methylthio D ribose transport inout via proton symport
   5-Methylthio-D-ribose [extracellular space] + H+ [extracellular space] → 5-Methylthio-D-ribose [cytosol] + H+ [cytosol]

10. Dipeptide transport via ABC system ala-gln
   Ala-Gln [extracellular space] + ATP [cytosol] + H2O [cytosol] → ADP [cytosol] + Ala-Gln [cytosol] + H+ [cytosol] + Phosphate [cytosol]
   Genes: k141_25_30

11. Dipeptide transport via ABC system ala-gly
   L-alanylglycine [extracellular space] + ATP [cytosol] + H2O [cytosol] → ADP [cytosol] + L-alanylglycine [cytosol] + H+ [cytosol] + Phosphate [cytosol]
   Genes: k141_25_30

12. Dipeptide transport via ABC system ala-his
   Ala-His [extracellular space] + ATP [cytosol] + H2O [cytosol] → ADP [cytosol] + Ala-His [cytosol] + H+ [cytosol] + Phosphate [cytosol]
   Genes: k141_25_30

13. Dipeptide transport via ABC system ala-leu
   Ala-Leu [extracellular space] + ATP [cytosol] + H2O [cytosol] → ADP [cytosol] + Ala-Leu [cytosol] + H+ [cytosol] + Phosphate [cytosol]
   Genes: k141_25_30

14. Dipeptide transport via ABC system ala-thr
   Ala-L-Thr-L [extracellular space] + ATP [cytosol] + H2O [cytosol] → ADP [cytosol] + Ala-L-Thr-L [cytosol] + H+ [cytosol] + Phosphate [cytosol]
   Genes: k141_25_30

15. L-alanine transport via ABC system
   L-Alanine [extracellular space] + ATP [cytosol] + H2O [cytosol] → ADP [cytosol] + L-Alanine [cytosol] + H+ [cytosol] + Phosphate [cytosol]
   Genes: k141_0_139 or k141_17_45 or k141_62_16 or k141_88_97

16. L-arabinose transport via proton symport
   L-Arabinose [extracellular space] + H+ [extracellular space] → L-Arabinose [cytosol] + H+ [cytosol]
   Genes: k141_44_38 or k141_80_95

17. L asparagine reversible transport via proton symport
   L-Asparagine [extracellular space] + H+ [extracellular space] → L-Asparagine [cytosol] + H+ [cytosol]
   Genes: k141_26_108

18. L-aspartate transport via ABC system, EC 3.6.3.21
   L-Aspartate [extracellular space] + ATP [cytosol] + H2O [cytosol] → ADP [cytosol] + L-Aspartate [cytosol] + H+ [cytosol] + Phosphate [cytosol]
   Genes: k141_0_141 or k141_17_45 or k141_62_16 or k141_88_97

19. L aspartate reversible transport via proton symport
   L-Aspartate [extracellular space] + H+ [extracellular space] → L-Aspartate [cytosol] + H+ [cytosol]
   Genes: k141_26_108

20. Biotin ABC transporter
   ATP [cytosol] + Biotin [extracellular space] + H2O [cytosol] → ADP [cytosol] + Biotin [cytosol] + H+ [cytosol] + Phosphate [cytosol]
   Genes: k141_20_185

21. Calcium efflux  via ABC system, EC 3.6.3.8
   ATP [cytosol] + Calcium [cytosol] + H2O [cytosol] → ADP [cytosol] + Calcium [extracellular space] + H+ [cytosol] + Phosphate [cytosol]
   Genes: k141_44_20

22. Cadmium transport out via ABC system, EC 3.6.3.3, 3.6.3.46
   ATP [cytosol] + Cadmium [cytosol] + H2O [cytosol] → ADP [cytosol] + Cadmium [extracellular space] + H+ [cytosol] + Phosphate [cytosol]
   Genes: k141_77_154 or k141_83_193

23. Cellobiose transport via ATP transporter
   ATP [cytosol] + Cellobiose [extracellular space] + H2O [cytosol] → ADP [cytosol] + Cellobiose [cytosol] + H+ [cytosol] + Phosphate [cytosol]
   Genes: k141_70_17

24. Choline sulfate transport in via ABC system
   ATP [cytosol] + Choline sulfate [extracellular space] + H2O [cytosol] → ADP [cytosol] + Choline sulfate [cytosol] + H+ [cytosol] + Phosphate [cytosol]
   Genes: k141_82_95

25. COAt
   CoA [extracellular space] ⇌ CoA [cytosol]

26. L-carnitine transport via ABC system
   ATP [cytosol] + L-Carnitine [extracellular space] + H2O [cytosol] → ADP [cytosol] + L-Carnitine [cytosol] + H+ [cytosol] + Phosphate [cytosol]
   Genes: k141_82_95

27. L-cysteine transport via ABC system, EC 3.6.3.21
   ATP [cytosol] + L-Cysteine [extracellular space] + H2O [cytosol] → ADP [cytosol] + L-Cysteine [cytosol] + H+ [cytosol] + Phosphate [cytosol]
   Genes: k141_17_45 or k141_35_37 or k141_62_16 or k141_88_97

28. Major Facilitator(MFS) TCDB:2.A.1.14.6
   Chloride [extracellular space] ⇌ Chloride [cytosol]
   Genes: k141_55_30

29. Dodecanoate transport via proton symport
   Dodecanoate (n-C12:0) [periplasm] + H+ [periplasm] → Dodecanoate (n-C12:0) [cytosol] + H+ [cytosol]

30. Dextrin transport in via proton symport
   Dextrin [extracellular space] + H+ [extracellular space] → Dextrin [cytosol] + H+ [cytosol]

31. Dipeptide transport via ABC system  ala asp
   Ala L asp L [extracellular space] + ATP [cytosol] + H2O [cytosol] → ADP [cytosol] + Ala L asp L [cytosol] + H+ [cytosol] + Phosphate [cytosol]
   Genes: k141_25_30

32. Dipeptide transport via ABC system  gly glu
   ATP [cytosol] + Gly glu L [extracellular space] + H2O [cytosol] → ADP [cytosol] + Gly glu L [cytosol] + H+ [cytosol] + Phosphate [cytosol]
   Genes: k141_25_30

33. Dipeptide transport via ABC system  met ala
   ATP [cytosol] + H2O [cytosol] + Met L ala L C8H16N2O3S [extracellular space] → ADP [cytosol] + H+ [cytosol] + Met L ala L C8H16N2O3S [cytosol] + Phosphate [cytosol]
   Genes: k141_25_30

34. Dipeptide transport via ABC system  gly asp
   ATP [cytosol] + Gly asp L [extracellular space] + H2O [cytosol] → ADP [cytosol] + Gly asp L [cytosol] + H+ [cytosol] + Phosphate [cytosol]
   Genes: k141_25_30

35. Dipeptide transport via ABC system  gly pro L
   ATP [cytosol] + Gly pro L C7H12N2O3 [extracellular space] + H2O [cytosol] → ADP [cytosol] + Gly pro L C7H12N2O3 [cytosol] + H+ [cytosol] + Phosphate [cytosol]
   Genes: k141_25_30

36. Dipeptide transport via ABC system  cgly
   ATP [cytosol] + Cys Gly [extracellular space] + H2O [cytosol] → ADP [cytosol] + Cys Gly [cytosol] + H+ [cytosol] + Phosphate [cytosol]
   Genes: k141_25_30

37. Dipeptide transport via ABC system  ala glu
   Ala L glu L [extracellular space] + ATP [cytosol] + H2O [cytosol] → ADP [cytosol] + Ala L glu L [cytosol] + H+ [cytosol] + Phosphate [cytosol]
   Genes: k141_25_30

38. Dipeptide transport via ABC system  gly asn
   ATP [cytosol] + Gly asn L [extracellular space] + H2O [cytosol] → ADP [cytosol] + Gly asn L [cytosol] + H+ [cytosol] + Phosphate [cytosol]
   Genes: k141_25_30

39. 5-Deoxy-D-ribose transport by diffusion
   5'-deoxyribose [cytosol] → 5'-deoxyribose [extracellular space]

40. 1-deoxy-d-xyluose transport
   1-deoxy-D-xylulose [extracellular space] ⇌ 1-deoxy-D-xylulose [periplasm]

41. Iron (II) transport via ABC system
   ATP [cytosol] + Fe2+ [extracellular space] + H2O [cytosol] → ADP [cytosol] + Fe2+ [cytosol] + H+ [cytosol] + Phosphate [cytosol]
   Genes: k141_25_17 or k141_25_18 or k141_45_83 or k141_60_9 or (k141_25_17 and k141_25_18)

42. Iron (III) transport via ABC system, EC 3.6.3.30
   ATP [cytosol] + Iron (Fe3+) [extracellular space] + H2O [cytosol] → ADP [cytosol] + Iron (Fe3+) [cytosol] + H+ [cytosol] + Phosphate [cytosol]
   Genes: k141_25_17 or k141_25_18 or k141_70_17 or k141_75_70 or k141_81_59 or (k141_25_17 and k141_25_18) or (k141_25_17 and k141_70_17)

43. Iron  III  dicitrate transport via ABC system
   ATP [cytosol] + 2 Citrate [extracellular space] + Iron (Fe3+) [extracellular space] + H2O [cytosol] → ADP [cytosol] + 2 Citrate [cytosol] + Iron (Fe3+) [cytosol] + H+ [cytosol] + Phosphate [cytosol]
   Genes: k141_20_162 or k141_25_18 or k141_80_158 or k141_85_35 or (k141_25_17 and k141_25_18) or (k141_25_17 and k141_85_35)

44. D-fructose transport in via proton symport (periplasm)
   D-Fructose [periplasm] + H+ [periplasm] → D-Fructose [cytosol] + H+ [cytosol]
   Genes: k141_40_36

45. D-galactonate transport via proton symport, reversible
   D-Galactonate [extracellular space] + H+ [extracellular space] → D-Galactonate [cytosol] + H+ [cytosol]
   Genes: k141_19_54

46. Galactarate transport in via proton symport
   D Galactarate [extracellular space] + H+ [extracellular space] → D Galactarate [cytosol] + H+ [cytosol]

47. D-galacturonate transport via proton symport, reversible
   D-Galacturonate [extracellular space] + H+ [extracellular space] → D-Galacturonate [cytosol] + H+ [cytosol]
   Genes: k141_80_69

48. D galactose transport in via proton symport
   D-Galactose [extracellular space] + H+ [extracellular space] → D-Galactose [cytosol] + H+ [cytosol]
   Genes: k141_39_10 or k141_44_38 or k141_80_95

49. D-gluconate transport via proton symport, reversible
   D-Gluconate [extracellular space] + H+ [extracellular space] → D-Gluconate [cytosol] + H+ [cytosol]
   Genes: k141_76_142

50. D-glucuronate transport via proton symport, reversible
   D-Glucuronate [extracellular space] + H+ [extracellular space] → D-Glucuronate [cytosol] + H+ [cytosol]
   Genes: k141_80_69

51. L-glutamine transport via ABC system, EC 3.6.3.21
   ATP [cytosol] + L-Glutamine [extracellular space] + H2O [cytosol] → ADP [cytosol] + L-Glutamine [cytosol] + H+ [cytosol] + Phosphate [cytosol]
   Genes: k141_17_45 or k141_35_37 or k141_52_48 or k141_62_16 or k141_88_97

52. Glucan transport via ATP transporter
   ATP [cytosol] + Beta-1,3/1,4-glucan (Barley, n=6, Glc beta1->3,4 Glc) [extracellular space] + H2O [cytosol] → ADP [cytosol] + Beta-1,3/1,4-glucan (Barley, n=6, Glc beta1->3,4 Glc) [cytosol] + H+ [cytosol] + Phosphate [cytosol]
   Genes: k141_38_30

53. Glucan transport via ATP transporter
   ATP [cytosol] + Beta-1,3/1,4-glucan (Barley, n=4, Glc beta1->3,4 Glc) [extracellular space] + H2O [cytosol] → ADP [cytosol] + Beta-1,3/1,4-glucan (Barley, n=4, Glc beta1->3,4 Glc) [cytosol] + H+ [cytosol] + Phosphate [cytosol]
   Genes: k141_38_30

54. L-glutamate transport via ABC system, EC 3.6.3.21
   ATP [cytosol] + L-Glutamate [extracellular space] + H2O [cytosol] → ADP [cytosol] + L-Glutamate [cytosol] + H+ [cytosol] + Phosphate [cytosol]
   Genes: k141_0_141 or k141_17_45 or k141_35_37 or k141_62_16 or k141_88_97

55. Glycine betaine transport via ABC system
   ATP [cytosol] + Glycine betaine [extracellular space] + H2O [cytosol] → ADP [cytosol] + Glycine betaine [cytosol] + H+ [cytosol] + Phosphate [cytosol]
   Genes: k141_82_95 or (k141_59_90 and k141_82_95) or (k141_82_94 and k141_82_95) or (k141_82_93 and k141_82_94 and k141_82_95)

56. Glycerol-3-phosphate : phosphate antiporter
   Glycerol 3-phosphate [extracellular space] + Phosphate [cytosol] → Glycerol 3-phosphate [cytosol] + Phosphate [extracellular space]
   Genes: k141_19_54

57. Gly-Cys ABC transporters
   ATP [cytosol] + Gly-Cys [extracellular space] + H2O [cytosol] → ADP [cytosol] + Gly-Cys [cytosol] + Phosphate [cytosol]
   Genes: k141_25_30

58. Dipeptide transport via ABC system gly-gln
   ATP [cytosol] + Gly-Gln [extracellular space] + H2O [cytosol] → ADP [cytosol] + Gly-Gln [cytosol] + H+ [cytosol] + Phosphate [cytosol]
   Genes: k141_25_30

59. Tripeptide transport
   ATP [cytosol] + Glycine-glycine-glutamine tripeptide [extracellular space] + H2O [cytosol] → ADP [cytosol] + Glycine-glycine-glutamine tripeptide [cytosol] + H+ [cytosol] + Phosphate [cytosol]
   Genes: k141_25_30

60. Gly-Leu ABC transporters
   ATP [cytosol] + Gly-Leu [extracellular space] + H2O [cytosol] → ADP [cytosol] + Gly-Leu [cytosol] + Phosphate [cytosol]
   Genes: k141_25_30

61. Dipeptide transport via ABC system gly-met
   ATP [cytosol] + Gly-Met [extracellular space] + H2O [cytosol] → ADP [cytosol] + Gly-Met [cytosol] + H+ [cytosol] + Phosphate [cytosol]
   Genes: k141_25_30

62. Gly-Phe ABC transporters
   ATP [cytosol] + Gly-Phe [extracellular space] + H2O [cytosol] → ADP [cytosol] + Gly-Phe [cytosol] + Phosphate [cytosol]
   Genes: k141_25_30

63. Gly-Try ABC transporters
   ATP [cytosol] + Gly-Tyr [extracellular space] + H2O [cytosol] → ADP [cytosol] + Gly-Tyr [cytosol] + Phosphate [cytosol]
   Genes: k141_25_30

64. Glycine transport via ABC system
   ATP [cytosol] + Glycine [periplasm] + H2O [cytosol] → ADP [cytosol] + Glycine [cytosol] + H+ [cytosol] + Phosphate [cytosol]
   Genes: k141_17_45 or k141_85_35

65. Glutathione transport
   ATP [cytosol] + Reduced glutathione [extracellular space] + H2O [cytosol] → ADP [cytosol] + Reduced glutathione [cytosol] + H+ [cytosol] + Phosphate [cytosol]
   Genes: k141_17_45 or k141_35_37

66. H2s transport (diffusion)
   Hydrogen sulfide [cytosol] ⇌ Hydrogen sulfide [extracellular space]
   Genes: none (spontaneous)

67. Bicarbonate transport via ABC
   ATP [cytosol] + H2O [cytosol] + Bicarbonate [extracellular space] → ADP [cytosol] + H+ [cytosol] + Bicarbonate [cytosol] + Phosphate [cytosol]
   Genes: k141_38_30

68. Heme transport via ABC system, EC 3.6.3.41
   ATP [cytosol] + H2O [cytosol] + Protoheme [extracellular space] → ADP [cytosol] + H+ [cytosol] + Protoheme [cytosol] + Phosphate [cytosol]
   Genes: k141_25_17

69. L-histidine transport via ABC system, EC 3.6.3.21
   ATP [cytosol] + H2O [cytosol] + L-Histidine [extracellular space] → ADP [cytosol] + H+ [cytosol] + L-Histidine [cytosol] + Phosphate [cytosol]
   Genes: k141_0_141 or k141_17_45 or k141_62_16 or k141_88_97

70. Hydroxymethl pyrimidine phosphate ABC transport
   4-Amino-5-hydroxymethyl-2-methylpyrimidine [extracellular space] + ATP [cytosol] + H2O [cytosol] → 4-Amino-5-hydroxymethyl-2-methylpyrimidine [cytosol] + ADP [cytosol] + H+ [cytosol] + Phosphate [cytosol]
   Genes: k141_38_30 or k141_82_85

71. Na+/succinate symporter
   Sodium [extracellular space] + Succinate [extracellular space] → Sodium [cytosol] + Succinate [cytosol]
   Genes: k141_45_72

72. Ydroxyphenylacetate transport in via proton symporter
   4-Hydroxyphenylacetate [extracellular space] + H+ [extracellular space] → 4-Hydroxyphenylacetate [cytosol] + H+ [cytosol]

73. L-isoleucine transport via ABC system
   ATP [cytosol] + H2O [cytosol] + L-Isoleucine [extracellular space] → ADP [cytosol] + H+ [cytosol] + L-Isoleucine [cytosol] + Phosphate [cytosol]
   Genes: k141_0_139 or k141_17_45 or k141_62_16 or k141_88_97

74. Inositol transport in via ABC transport
   ATP [cytosol] + H2O [cytosol] + Myo-Inositol [extracellular space] → ADP [cytosol] + H+ [cytosol] + Myo-Inositol [cytosol] + Phosphate [cytosol]
   Genes: k141_12_37

75. Inositol transport in via proton symport
   H+ [extracellular space] + Myo-Inositol [extracellular space] → H+ [cytosol] + Myo-Inositol [cytosol]
   Genes: k141_86_9

76. LACLt2
   L-Lactate [extracellular space] ⇌ L-Lactate [cytosol]
   Genes: k141_87_26

77. Cysteate transport via ABC system
   L-Cysteate [extracellular space] + ATP [cytosol] + H2O [cytosol] → L-Cysteate [cytosol] + ADP [cytosol] + H+ [cytosol] + Phosphate [cytosol]
   Genes: k141_52_18

78. L-leucine transport via ABC system
   ATP [cytosol] + H2O [cytosol] + L-Leucine [extracellular space] → ADP [cytosol] + H+ [cytosol] + L-Leucine [cytosol] + Phosphate [cytosol]
   Genes: k141_0_139 or k141_17_45 or k141_62_16 or k141_88_97

79. L-leucine transport in via sodium symport
   L-Leucine [periplasm] + Sodium [periplasm] ⇌ L-Leucine [cytosol] + Sodium [cytosol]

80. Laminoribiose transport via ABC-transporter
   ATP [cytosol] + H2O [cytosol] + Laminaribiose [extracellular space] → ADP [cytosol] + H+ [cytosol] + Laminaribiose [cytosol] + Phosphate [cytosol]
   Genes: k141_70_17

81. Tripeptide transport
   ATP [cytosol] + H2O [cytosol] + Lysine-glutamine-glycine tripeptide [extracellular space] → ADP [cytosol] + H+ [cytosol] + Lysine-glutamine-glycine tripeptide [cytosol] + Phosphate [cytosol]
   Genes: k141_25_30

82. D-Malate transport (transport mechanism unknown - evidence from biolog data)
   D-Malate [extracellular space] ⇌ D-Malate [cytosol]

83. L malate reversible transport via proton symport
   H+ [extracellular space] + L-Malate [extracellular space] → H+ [cytosol] + L-Malate [cytosol]
   Genes: k141_26_108

84. Namalate symporter
   L-Malate [extracellular space] + Sodium [extracellular space] → L-Malate [cytosol] + Sodium [cytosol]
   Genes: k141_45_72

85. Mannotetraose transport via ABC transporter
   ATP [cytosol] + H2O [cytosol] + Mannotetraose [extracellular space] → ADP [cytosol] + H+ [cytosol] + Mannotetraose [cytosol] + Phosphate [cytosol]

86. Melibiose transport (transport mechanism unknown - evidence from biolog data)
   Melibiose [extracellular space] ⇌ Melibiose [cytosol]

87. L methionine R oxide transport via ABC system
   ATP [cytosol] + H2O [cytosol] + L methionine R oxide [extracellular space] → ADP [cytosol] + H+ [cytosol] + L methionine R oxide [cytosol] + Phosphate [cytosol]
   Genes: k141_17_45 or k141_82_95

88. L methionine S oxide transport via ABC system
   ATP [cytosol] + H2O [cytosol] + L Methionine S oxide [extracellular space] → ADP [cytosol] + H+ [cytosol] + L Methionine S oxide [cytosol] + Phosphate [cytosol]
   Genes: k141_17_45 or k141_82_95

89. L-methionine transport via ABC system
   ATP [cytosol] + H2O [cytosol] + L-Methionine [extracellular space] → ADP [cytosol] + H+ [cytosol] + L-Methionine [cytosol] + Phosphate [cytosol]
   Genes: k141_17_45 or k141_20_27 or k141_59_90 or k141_62_16 or k141_82_95 or k141_88_97

90. Na+/fumarate symporter
   Fumarate [extracellular space] + Sodium [extracellular space] → Fumarate [cytosol] + Sodium [cytosol]
   Genes: k141_45_72

91. Methanesulfonate transport via ABC system
   ATP [cytosol] + H2O [cytosol] + Methanesulfonate [extracellular space] → ADP [cytosol] + H+ [cytosol] + Methanesulfonate [cytosol] + Phosphate [cytosol]
   Genes: k141_52_18

92. NADH: quinone oxidoreductas, NQR-type
   4 H+ [cytosol] + Sodium [cytosol] + NADH [cytosol] + Ubiquinone-8 [cytosol] → 3 H+ [periplasm] + Sodium [periplasm] + NAD+ [cytosol] + Ubiquinol-8 [cytosol]
   Genes: k141_40_189 and k141_40_190 and k141_40_191 and k141_40_193

93. Potassium/sodium symport system (periplasm)
   Potassium [periplasm] + Sodium [periplasm] → Potassium [cytosol] + Sodium [cytosol]
   Genes: k141_72_69

94. Potassium transport via uniport (facilitated diffusion)
   Potassium [extracellular space] ⇌ Potassium [cytosol]
   Genes: k141_26_69

95. NAKtr
   Potassium [cytosol] + Sodium [extracellular space] → Potassium [extracellular space] + Sodium [cytosol]
   Genes: k141_72_13

96. Potassium ABC transporter, EC 3.6.3.10, 3.6.3.12
   ATP [cytosol] + H2O [cytosol] + Potassium [extracellular space] → ADP [cytosol] + H+ [cytosol] + Potassium [cytosol] + Phosphate [cytosol]
   Genes: k141_30_12 or k141_30_13 or k141_5_20 or (k141_30_12 and k141_30_13) or (k141_30_12 and k141_30_13 and k141_30_14)

97. Sodium proton antiporter (H:NA is 2)
   2 H+ [extracellular space] + Sodium [cytosol] → 2 H+ [cytosol] + Sodium [extracellular space]
   Genes: k141_35_35 or k141_80_88

98. Ammonia ireversible transport (periplasm)
   H+ [periplasm] + Ammonium [periplasm] → H+ [cytosol] + Ammonium [cytosol]
   Genes: k141_85_6

99. OXAt_1
   Oxalate [extracellular space] ⇌ Oxalate [cytosol]

100. PIMEtr
   Pimelate [extracellular space] → Pimelate [cytosol]

101. Phosphate transport via ABC system, EC 3.6.3.27
   ATP [cytosol] + H2O [cytosol] + Phosphate [extracellular space] → ADP [cytosol] + H+ [cytosol] + 2 Phosphate [cytosol]
   Genes: k141_54_17 or k141_54_18 or k141_54_19 or k141_87_12 or (k141_54_17 and k141_54_19) or (k141_54_18 and k141_54_19) or (k141_54_16 and k141_54_17 and k141_54_19) or (k141_54_16 and k141_54_18 and k141_54_19) or (k141_54_17 and k141_54_18 and k141_54_19) or (k141_54_16 and k141_54_17 and k141_54_18 and k141_54_19)

102. Phosphate transport in/out via three Na+ symporter
   3 Sodium [extracellular space] + Phosphate [extracellular space] → 3 Sodium [cytosol] + Phosphate [cytosol]
   Genes: k141_44_17

103. Inorganic diphosphatase (sodium translocation)
   H2O [cytosol] + Sodium [cytosol] + Diphosphate [cytosol] → H+ [cytosol] + Sodium [extracellular space] + 2 Phosphate [cytosol]
   Genes: k141_83_194

104. Diphosphate transport in via ABC system
   ATP [cytosol] + H2O [cytosol] + Diphosphate [extracellular space] → ADP [cytosol] + H+ [cytosol] + Phosphate [cytosol] + Diphosphate [cytosol]
   Genes: k141_54_16 and k141_54_17 and k141_54_19

105. Diphosphate transporter,
   H+ [extracellular space] + Diphosphate [extracellular space] → H+ [cytosol] + Diphosphate [cytosol]
   Genes: k141_87_12

106. L-proline transport via ABC system
   ATP [cytosol] + H2O [cytosol] + L-Proline [extracellular space] → ADP [cytosol] + H+ [cytosol] + Phosphate [cytosol] + L-Proline [cytosol]
   Genes: k141_17_45 or k141_45_37 or k141_62_16 or k141_82_95 or k141_88_97 or (k141_82_94 and k141_82_95) or (k141_82_93 and k141_82_94 and k141_82_95)

107. Putrescine transport via ABC system, EC 3.6.3.31
   ATP [cytosol] + H2O [cytosol] + Putrescine [extracellular space] → ADP [cytosol] + H+ [cytosol] + Phosphate [cytosol] + Putrescine [cytosol]
   Genes: k141_81_59 or (k141_81_57 and k141_81_59) or (k141_81_58 and k141_81_59) or (k141_81_56 and k141_81_57 and k141_81_59) or (k141_81_56 and k141_81_57 and k141_81_58 and k141_81_59)

108. Raffinose transport in via proton symport
   H+ [extracellular space] + Raffinose [extracellular space] → H+ [cytosol] + Raffinose [cytosol]

109. Riboflavin transport in via proton symport
   H+ [extracellular space] + Riboflavin C17H20N4O6 [extracellular space] → H+ [cytosol] + Riboflavin C17H20N4O6 [cytosol]
   Genes: k141_20_185

110. SALCt
   Salicylate [extracellular space] ⇌ Salicylate [cytosol]

111. Tripeptide transport
   ATP [cytosol] + H2O [cytosol] + Serine-glutamine-glycine tripeptide [extracellular space] → ADP [cytosol] + H+ [cytosol] + Phosphate [cytosol] + Serine-glutamine-glycine tripeptide [cytosol]
   Genes: k141_25_30

112. L-serine transport via ABC system (periplasm)
   ATP [cytosol] + H2O [cytosol] + L-Serine [periplasm] → ADP [cytosol] + H+ [cytosol] + Phosphate [cytosol] + L-Serine [cytosol]
   Genes: k141_85_35

113. SKMt2
   H+ [extracellular space] + Shikimate [extracellular space] → H+ [cytosol] + Shikimate [cytosol]

114. Siderophore Mediated Iron Acquisition: Staphyloferrin A transport via ABC
   ATP [cytosol] + H2O [cytosol] + Iron bound extracellular staphyloferrin B [extracellular space] → ADP [cytosol] + Fe2+ [cytosol] + H+ [cytosol] + Phosphate [cytosol] + Staphyloferrin B [cytosol]
   Genes: k141_25_18

115. STFRNBt
   Staphyloferrin B [cytosol] → Staphyloferrin B [extracellular space]

116. Siderophore Mediated Iron Acquisition: Staphyloferrin B transport via ABC
   ATP [cytosol] + H2O [cytosol] + Iron bound extracellular staphyloferrin A [extracellular space] → ADP [cytosol] + Fe2+ [cytosol] + H+ [cytosol] + Phosphate [cytosol] + Staphyloferrin A [cytosol]
   Genes: k141_25_17 and k141_25_18

117. Siderophore Mediated Iron Acquisition: Staphyloferrin A export
   ATP [cytosol] + H2O [cytosol] + Staphyloferrin A [cytosol] → ADP [cytosol] + H+ [cytosol] + Phosphate [cytosol] + Staphyloferrin A [extracellular space]
   Genes: k141_25_18

118. Sulfate transport in via proton symport
   H+ [extracellular space] + Sulfate [extracellular space] → H+ [cytosol] + Sulfate [cytosol]
   Genes: k141_14_9

119. Spermidine transport via ABC system, EC 3.6.3.31
   ATP [cytosol] + H2O [cytosol] + Spermidine [extracellular space] → ADP [cytosol] + H+ [cytosol] + Phosphate [cytosol] + Spermidine [cytosol]
   Genes: k141_81_57 or k141_81_59 or (k141_81_57 and k141_81_59) or (k141_81_58 and k141_81_59) or (k141_81_56 and k141_81_57 and k141_81_59) or (k141_81_56 and k141_81_57 and k141_81_58 and k141_81_59)

120. Sulfate transport via ABC system, EC 3.6.3.25
   ATP [cytosol] + H2O [cytosol] + Sulfate [extracellular space] → ADP [cytosol] + H+ [cytosol] + Phosphate [cytosol] + Sulfate [cytosol]
   Genes: k141_0_141 or k141_14_9 or k141_25_18

121. Sulfur diffusion
   Sulfur [extracellular space] ⇌ Sulfur [cytosol]
   Genes: none (spontaneous)

122. D-tartrate transport (transport mechanism unknown - evidence from biolog data)
   D-tartrate [extracellular space] ⇌ D-tartrate [cytosol]

123. Taurine transport via ABC system, EC 3.6.3.36
   ATP [cytosol] + H2O [cytosol] + Taurine [extracellular space] → ADP [cytosol] + H+ [cytosol] + Phosphate [cytosol] + Taurine [cytosol]
   Genes: k141_52_18

124. Thiamine transport via ABC system
   ATP [cytosol] + H2O [cytosol] + Thiamin [extracellular space] → ADP [cytosol] + H+ [cytosol] + Phosphate [cytosol] + Thiamin [cytosol]
   Genes: k141_38_30 or k141_82_85

125. Thiosulfate transport via ABC system, EC 3.6.3.25
   ATP [cytosol] + H2O [cytosol] + Thiosulfate [extracellular space] → ADP [cytosol] + H+ [cytosol] + Phosphate [cytosol] + Thiosulfate [cytosol]
   Genes: k141_25_18

126. Tetradecanoate transport via proton symport
   H+ [periplasm] + Tetradecanoate (n-C14:0) [periplasm] → H+ [cytosol] + Tetradecanoate (n-C14:0) [cytosol]

127. Trithionate transport
   Trithionate [extracellular space] → Trithionate [periplasm]

128. L-valine transport via ABC system
   ATP [cytosol] + H2O [cytosol] + L-Valine [extracellular space] → ADP [cytosol] + H+ [cytosol] + Phosphate [cytosol] + L-Valine [cytosol]
   Genes: k141_0_139 or k141_17_45 or k141_62_16 or k141_88_97

129. Xylotriose ABC transport
   ATP [cytosol] + H2O [cytosol] + Xylotriose [extracellular space] → ADP [cytosol] + H+ [cytosol] + Phosphate [cytosol] + Xylotriose [cytosol]
   Genes: k141_38_30

130. Oligo-xylan ABC transport
   ATP [cytosol] + H2O [cytosol] + Xylan (4 backbone units, 1 glcur side chain) [extracellular space] → ADP [cytosol] + H+ [cytosol] + Phosphate [cytosol] + Xylan (4 backbone units, 1 glcur side chain) [cytosol]
   Genes: k141_38_30

131. Xylobiose ABC transport
   ATP [cytosol] + H2O [cytosol] + Xylobiose [extracellular space] → ADP [cytosol] + H+ [cytosol] + Phosphate [cytosol] + Xylobiose [cytosol]
   Genes: k141_38_30

132. D-xylose transport via ABC system
   ATP [cytosol] + H2O [cytosol] + D-Xylose [extracellular space] → ADP [cytosol] + H+ [cytosol] + Phosphate [cytosol] + D-Xylose [cytosol]
   Genes: k141_38_30 or k141_81_30

133. D-xylose transport in via proton symport
   H+ [extracellular space] + D-Xylose [extracellular space] → H+ [cytosol] + D-Xylose [cytosol]
   Genes: k141_44_38 or k141_86_9

134. Zinc transport via ABC system, EC 3.6.3.5
   ATP [cytosol] + H2O [cytosol] + Zinc [extracellular space] → ADP [cytosol] + H+ [cytosol] + Phosphate [cytosol] + Zinc [cytosol]
   Genes: k141_19_91 or k141_45_37 or k141_83_193 or (k141_19_91 and k141_80_161) or (k141_20_185 and k141_80_161)

135. Facilitated diffusion
   Folate [extracellular space] → Folate [cytosol]
   Genes: k141_20_185

136. Acetoin transport via ABC system
   R Acetoin [extracellular space] + ATP [cytosol] + H2O [cytosol] → R Acetoin [cytosol] + ADP [cytosol] + H+ [cytosol] + Phosphate [cytosol]
   Genes: k141_45_23 or (k141_12_37 and k141_52_48)

137. Acetoin efflux  via ABC system
   R Acetoin [cytosol] + ATP [cytosol] + H2O [cytosol] → R Acetoin [extracellular space] + ADP [cytosol] + H+ [cytosol] + Phosphate [cytosol]
   Genes: k141_12_37 and k141_52_48

138. Choline transport via ABC system
   ATP [cytosol] + Choline [extracellular space] + H2O [cytosol] → ADP [cytosol] + Choline [cytosol] + H+ [cytosol] + Phosphate [cytosol]
   Genes: k141_82_95 or (k141_59_90 and k141_82_95)

139. T00114b
   ATP [cytosol] + Choline [cytosol] + H2O [cytosol] → ADP [cytosol] + Choline [extracellular space] + H+ [cytosol] + Phosphate [cytosol]
   Genes: k141_82_95

140. Cobalt (Co+2) transport via diffusion (extracellular to cytoplasm)
   Co2+ [cytosol] ⇌ Co2+ [extracellular space]
   Genes: k141_77_16 or k141_83_199

141. Cobalt transport via ABC system
   ATP [cytosol] + Co2+ [extracellular space] + H2O [cytosol] → ADP [cytosol] + Co2+ [cytosol] + H+ [cytosol] + Phosphate [cytosol]
   Genes: k141_45_37 or k141_52_18 or k141_75_70 or (k141_20_185 and k141_45_37)

142. Copper transport via ABC system, EC 3.6.3.4
   ATP [cytosol] + Copper [extracellular space] + H2O [cytosol] → ADP [cytosol] + Copper [cytosol] + H+ [cytosol] + Phosphate [cytosol]
   Genes: k141_40_168 or k141_77_154

143. Copper export via ATPase, EC 3.6.3.4
   ATP [cytosol] + Copper [cytosol] + H2O [cytosol] → ADP [cytosol] + Copper [extracellular space] + H+ [cytosol] + Phosphate [cytosol]
   Genes: k141_40_168 or k141_77_154

144. D-methionine transport via ABC system
   ATP [cytosol] + H2O [cytosol] + D-Methionine [extracellular space] → ADP [cytosol] + H+ [cytosol] + D-Methionine [cytosol] + Phosphate [cytosol]
   Genes: k141_17_45 or k141_20_27 or k141_59_90 or k141_82_95 or (k141_0_141 and k141_82_94)

145. Methionine antiporter
   H+ [extracellular space] + D-Methionine [cytosol] → H+ [cytosol] + D-Methionine [extracellular space]
   Genes: k141_20_208

146. Magnesium transport via ABC system, EC 3.6.3.2
   ATP [cytosol] + H2O [cytosol] + Magnesium [extracellular space] → ADP [cytosol] + H+ [cytosol] + Magnesium [cytosol] + Phosphate [cytosol]
   Genes: k141_83_199

147. Magnesium transport in/out via permease (no H+)
   Magnesium [cytosol] ⇌ Magnesium [extracellular space]
   Genes: k141_77_16 or k141_80_122 or k141_83_199

148. Manganese transport via ABC system, EC 3.6.3.35
   ATP [cytosol] + H2O [cytosol] + Manganese [extracellular space] → ADP [cytosol] + H+ [cytosol] + Manganese [cytosol] + Phosphate [cytosol]
   Genes: k141_19_91 or k141_82_85 or (k141_19_91 and k141_80_161)

149. Mn2t
   2 H+ [extracellular space] + Manganese [cytosol] → 2 H+ [cytosol] + Manganese [extracellular space]
   Genes: k141_12_26

150. Manganese transport in via proton symport
   H+ [extracellular space] + Manganese [extracellular space] → H+ [cytosol] + Manganese [cytosol]
   Genes: k141_12_26

151. Molybdate transport via ABC system, EC 3.6.3.29
   ATP [cytosol] + H2O [cytosol] + Molybdate [extracellular space] → ADP [cytosol] + H+ [cytosol] + Molybdate [cytosol] + Phosphate [cytosol]
   Genes: k141_26_23 or k141_75_61 or k141_75_70

152. T06232b, EC 3.6.3.29
   ATP [cytosol] + H2O [cytosol] + Molybdate [cytosol] → ADP [cytosol] + H+ [cytosol] + Molybdate [extracellular space] + Phosphate [cytosol]
   Genes: k141_75_70

153. Nickel transport via ABC system, EC 3.6.3.24
   ATP [cytosol] + H2O [cytosol] + Nickel [extracellular space] → ADP [cytosol] + H+ [cytosol] + Nickel [cytosol] + Phosphate [cytosol]
   Genes: k141_17_45

154. Nickel transport in/out via permease(noH+)
   Nickel [cytosol] ⇌ Nickel [extracellular space]
   Genes: k141_77_16

155. D-ribose transport via ABC system, EC 3.6.3.17
   ATP [cytosol] + H2O [cytosol] + D-Ribose [extracellular space] → ADP [cytosol] + H+ [cytosol] + Phosphate [cytosol] + D-Ribose [cytosol]
   Genes: k141_38_30 or k141_81_30

156. D ribose transport out via ABC system
   ATP [cytosol] + H2O [cytosol] + D-Ribose [cytosol] → ADP [cytosol] + H+ [cytosol] + Phosphate [cytosol] + D-Ribose [extracellular space]
   Genes: k141_38_30